A KEGG organism pathway
Organism: Butyrivibrio hungatei (Prokaryotes > Bacteria > Clostridia > Butyrivibrio) (part 3 of 5)
The steps and any description are KEGG's general ones. This genome's genes are matched to them by orthology.

## Reaction sequence 39 (genes listed for only part of it)
2. Xanthosine 5'-phosphate <=> GMP. ATP + Xanthosine 5'-phosphate + Ammonia <=> AMP + Diphosphate + GMP (R01230, EC 6.3.5.2). Catalysed by GMP synthase (glutamine-hydrolysing): bhn_I2602. Alternatively: ATP + Xanthosine 5'-phosphate + L-Glutamine + H2O <=> AMP + Diphosphate + GMP + L-Glutamate (R01231, EC 6.3.5.2). Catalysed by GMP synthase (glutamine-hydrolysing): bhn_I2602.
3. GMP <=> GDP. ATP + GMP <=> ADP + GDP (R00332, EC 2.7.4.8). Catalysed by guanylate kinase: bhn_I0076, bhn_I1516.
4. GDP <=> GTP. Reaction R00330. No gene is listed for this step.

## Reaction sequence 40 (genes listed for only part of it)
1. AMP <=> IMP. Reaction R00181. No gene is listed for this step.
2. IMP <=> Inosine. IMP + H2O <=> Inosine + Orthophosphate (R01126, EC 3.1.3.5). Catalysed by 5'/3'-nucleotidase: bhn_I0015.
3. From the substrate of step 1: AMP <=> Adenosine. AMP + H2O <=> Adenosine + Orthophosphate (R00183, EC 3.1.3.5). Catalysed by 5'/3'-nucleotidase: bhn_I0015.
4. Adenosine <=> Inosine. Adenosine + H2O <=> Inosine + Ammonia (R01560, EC 3.5.4.4). Catalysed by purine-nucleoside/S-methyl-5'-thioadenosine phosphorylase / adenosine deaminase: bhn_I1276.
5. Inosine <=> Hypoxanthine. Inosine + Orthophosphate <=> Hypoxanthine + alpha-D-Ribose 1-phosphate (R01863, EC 2.4.2.1). Catalysed by purine-nucleoside phosphorylase: bhn_I1293; purine-nucleoside phosphorylase: bhn_I2754; purine-nucleoside/S-methyl-5'-thioadenosine phosphorylase / adenosine deaminase: bhn_I1276.
6. Hypoxanthine <=> Xanthine. Reaction R01768 or R01769. No gene is listed for this step.
7. Xanthine <=> Urate. Reaction R02103 or R02107. No gene is listed for this step.

## Reaction sequence 41 (genes listed for only part of it)
1. D-Glucose 1-phosphate <=> CDP-glucose. CTP + D-Glucose 1-phosphate <=> Diphosphate + CDP-glucose (R00956, EC 2.7.7.33). Catalysed by glucose-1-phosphate cytidylyltransferase: bhn_I2267.
2. CDP-glucose <=> CDP-4-dehydro-6-deoxy-D-glucose. CDP-glucose <=> CDP-4-dehydro-6-deoxy-D-glucose + H2O (R02426, EC 4.2.1.45). Catalysed by CDP-glucose 4,6-dehydratase: bhn_I0587.
3. CDP-4-dehydro-6-deoxy-D-glucose <=> CDP-4-dehydro-3,6-dideoxy-D-glucose. CDP-4-dehydro-3,6-dideoxy-D-glucose + NAD+ + H2O <=> CDP-4-dehydro-6-deoxy-D-glucose + NADH + H+ (R03391, EC 1.17.1.1). Catalysed by CDP-4-dehydro-6-deoxyglucose reductase, E1: bhn_I0588. Alternatively: CDP-4-dehydro-3,6-dideoxy-D-glucose + NADP+ + H2O <=> CDP-4-dehydro-6-deoxy-D-glucose + NADPH + H+ (R03392, EC 1.17.1.1). Catalysed by CDP-4-dehydro-6-deoxyglucose reductase, E1: bhn_I0588.
4. CDP-4-dehydro-3,6-dideoxy-D-glucose <=> CDP-abequose. Reaction R08711. No gene is listed for this step.

## Reaction sequence 42
1. Chorismate <=> Prephenate (R01715, EC 5.4.99.5). Catalysed by chorismate mutase: bhn_I2189; chorismate mutase / prephenate dehydratase: bhn_I1624.
2. Prephenate <=> Phenylpyruvate. Prephenate <=> Phenylpyruvate + H2O + CO2 (R01373, EC 4.2.1.51). Catalysed by chorismate mutase / prephenate dehydratase: bhn_I1624.
3. Phenylpyruvate <=> L-Phenylalanine. L-Phenylalanine + 2-Oxoglutarate <=> Phenylpyruvate + L-Glutamate (R00694, EC 2.6.1.1, 2.6.1.9). Catalysed by histidinol-phosphate aminotransferase: bhn_I2152; aspartate aminotransferase: bhn_I2492.

## Reaction sequence 43
1. Chorismate <=> Prephenate. Reaction R01715 (bhn_I2189, bhn_I1624), as in step 1 of reaction sequence 42.
2. Prephenate <=> 3-(4-Hydroxyphenyl)pyruvate. Prephenate + NAD+ <=> 3-(4-Hydroxyphenyl)pyruvate + CO2 + NADH + H+ (R01728, EC 1.3.1.12). Catalysed by prephenate dehydrogenase: bhn_I1067.
3. 3-(4-Hydroxyphenyl)pyruvate <=> L-Tyrosine. L-Tyrosine + 2-Oxoglutarate <=> 3-(4-Hydroxyphenyl)pyruvate + L-Glutamate (R00734, EC 2.6.1.1, 2.6.1.9). Catalysed by histidinol-phosphate aminotransferase: bhn_I2152; aspartate aminotransferase: bhn_I2492.

## Reaction sequence 44
1. Dimethylallyl diphosphate + Isopentenyl diphosphate <=> Geranyl diphosphate. Dimethylallyl diphosphate + Isopentenyl diphosphate <=> Diphosphate + Geranyl diphosphate (R01658, EC 2.5.1.1). Catalysed by geranylgeranyl diphosphate synthase, type II: bhn_I0892.
2. Geranyl diphosphate + Isopentenyl diphosphate <=> trans,trans-Farnesyl diphosphate. Geranyl diphosphate + Isopentenyl diphosphate <=> Diphosphate + trans,trans-Farnesyl diphosphate (R02003, EC 2.5.1.10). Catalysed by geranylgeranyl diphosphate synthase, type II: bhn_I0892.
3. trans,trans-Farnesyl diphosphate + Isopentenyl diphosphate <=> Geranylgeranyl diphosphate. trans,trans-Farnesyl diphosphate + Isopentenyl diphosphate <=> Diphosphate + Geranylgeranyl diphosphate (R02061, EC 2.5.1.29). Catalysed by geranylgeranyl diphosphate synthase, type II: bhn_I0892.

## Reaction sequence 45 (genes listed for only part of it)
1. IMP <=> N6-(1,2-Dicarboxyethyl)-AMP. GTP + IMP + L-Aspartate <=> GDP + Orthophosphate + N6-(1,2-Dicarboxyethyl)-AMP (R01135, EC 6.3.4.4). Catalysed by adenylosuccinate synthase: bhn_I1949.
2. N6-(1,2-Dicarboxyethyl)-AMP <=> AMP. N6-(1,2-Dicarboxyethyl)-AMP <=> Fumarate + AMP (R01083, EC 4.3.2.2). Catalysed by adenylosuccinate lyase: bhn_I2085.
3. AMP <=> ADP. ATP + AMP <=> 2 ADP (R00127, EC 2.7.4.3). Catalysed by adenylate kinase: bhn_I2053.
4. ADP <=> ATP. Reaction R00331. No gene is listed for this step.

## Reaction sequence 46 (genes listed for only part of it)
1. UMP <=> UDP. ATP + UMP <=> ADP + UDP (R00158, EC 2.7.4.22). Catalysed by uridylate kinase: bhn_I0845.
2. UDP <=> UTP. Reaction R00156. No gene is listed for this step.
3. UTP <=> CTP. ATP + UTP + Ammonia <=> ADP + Orthophosphate + CTP (R00571, EC 6.3.4.2). Catalysed by CTP synthase: bhn_I0109. Alternatively: ATP + UTP + L-Glutamine + H2O <=> ADP + Orthophosphate + CTP + L-Glutamate (R00573, EC 6.3.4.2). Catalysed by CTP synthase: bhn_I0109.
4. CTP <=> CDP. Reaction R00570. No gene is listed for this step.

## Reaction sequence 47 (genes listed for only part of it)
1. Pyruvate <=> (R)-2-Methylmalate. Reaction R07399. No gene is listed for this step.
2. (R)-2-Methylmalate <=> 2-Methylmaleate. (R)-2-Methylmalate <=> 2-Methylmaleate + H2O (R03896, EC 4.2.1.35). Catalysed by 3-isopropylmalate/(R)-2-methylmalate dehydratase large subunit: bhn_I1556; 3-isopropylmalate/(R)-2-methylmalate dehydratase small subunit: bhn_I1555.
3. 2-Methylmaleate <=> D-erythro-3-Methylmalate. 2-Methylmaleate + H2O <=> D-erythro-3-Methylmalate (R03898, EC 4.2.1.35). Catalysed by 3-isopropylmalate/(R)-2-methylmalate dehydratase large subunit: bhn_I1556; 3-isopropylmalate/(R)-2-methylmalate dehydratase small subunit: bhn_I1555.
4. D-erythro-3-Methylmalate <=> 2-Oxobutanoate. 2-Oxobutanoate + CO2 + NADH + H+ <=> D-erythro-3-Methylmalate + NAD+ (R00994, EC 1.1.1.85). Catalysed by 3-isopropylmalate dehydrogenase: bhn_I1466.

## Reaction sequence 48 (genes listed for only part of it)
1. Acetyl-CoA <=> Malonyl-CoA. ATP + Acetyl-CoA + HCO3- <=> ADP + Orthophosphate + Malonyl-CoA (R00742, EC 6.4.1.2). Catalysed by acetyl-CoA carboxylase, biotin carboxylase subunit: bhn_III044; acetyl-CoA carboxylase carboxyl transferase subunit alpha: bhn_III046; acetyl-CoA carboxylase carboxyl transferase subunit beta: bhn_III045; acetyl-CoA carboxylase biotin carboxyl carrier protein: bhn_III042.
2. Malonyl-CoA <=> Malonyl-[acyl-carrier protein]. Malonyl-CoA + Acyl-carrier protein <=> CoA + Malonyl-[acyl-carrier protein] (R01626, EC 2.3.1.39). Catalysed by [acyl-carrier-protein] S-malonyltransferase: bhn_III039.
3. From the substrate of step 1: Acetyl-CoA <=> Acetyl-[acyl-carrier protein]. Reaction R01624. No gene is listed for this step.
4. Acetyl-[acyl-carrier protein] + Malonyl-[acyl-carrier protein] <=> Acetoacetyl-[acp]. Reaction R04355 (bhn_III041), as in step 1 of reaction sequence 1.

## Reaction sequence 49 (genes listed for only part of it)
1. L-Methionine <=> S-Adenosyl-L-methionine. Orthophosphate + Diphosphate + S-Adenosyl-L-methionine <=> ATP + L-Methionine + H2O (R00177, EC 2.5.1.6). Catalysed by S-adenosylmethionine synthetase: bhn_I0208.
2. S-Adenosyl-L-methionine <=> S-Adenosyl-L-homocysteine. Reaction R10404. No gene is listed for this step.
3. S-Adenosyl-L-homocysteine <=> S-Ribosyl-L-homocysteine. S-Adenosyl-L-homocysteine + H2O <=> S-Ribosyl-L-homocysteine + Adenine (R00194, EC 3.2.2.9). Catalysed by adenosylhomocysteine nucleosidase: bhn_I0029.
4. S-Ribosyl-L-homocysteine <=> L-Homocysteine. S-Ribosyl-L-homocysteine <=> (S)-4,5-Dihydroxypentane-2,3-dione + L-Homocysteine (R01291, EC 4.4.1.21). Catalysed by S-ribosylhomocysteine lyase: bhn_I0025.
5. L-Homocysteine <=> L-Cystathionine. Reaction R10305. No gene is listed for this step.
6. L-Cystathionine <=> L-Cysteine. Reaction R01001. No gene is listed for this step.

## Reaction sequence 50 (genes listed for only part of it)
1. Glycine + NAD+ <=> ADP-5-ethyl-4-methylthiazole-2-carboxylate. Reaction R12026. No gene is listed for this step.
2. ADP-5-ethyl-4-methylthiazole-2-carboxylate <=> 2-(2-Carboxy-4-methylthiazol-5-yl)ethyl phosphate. Reaction R10711. No gene is listed for this step.
3. New starting compound: Aminoimidazole ribotide <=> 4-Amino-2-methyl-5-(phosphooxymethyl)pyrimidine. Aminoimidazole ribotide + S-Adenosyl-L-methionine <=> 4-Amino-2-methyl-5-(phosphooxymethyl)pyrimidine + 5'-Deoxyadenosine + L-Methionine + Formate + CO (R03472, EC 4.1.99.17). Catalysed by phosphomethylpyrimidine synthase: bhn_I2113.
4. 4-Amino-2-methyl-5-(phosphooxymethyl)pyrimidine <=> 4-Amino-5-hydroxymethyl-2-methylpyrimidine diphosphate. Reaction R04509 (bhn_I2114), as in step 3 of reaction sequence 20.
5. 4-Amino-5-hydroxymethyl-2-methylpyrimidine diphosphate + 2-(2-Carboxy-4-methylthiazol-5-yl)ethyl phosphate <=> Thiamin monophosphate. 4-Amino-5-hydroxymethyl-2-methylpyrimidine diphosphate + 2-(2-Carboxy-4-methylthiazol-5-yl)ethyl phosphate <=> Thiamin monophosphate + Diphosphate + CO2 (R10712, EC 2.5.1.3). Catalysed by thiamine-phosphate pyrophosphorylase: bhn_I2115.
6. Thiamin monophosphate <=> Thiamin diphosphate. Reaction R00617. No gene is listed for this step.

## Reaction sequence 51 (genes listed for only part of it)
1. L-Arginine <=> Agmatine. L-Arginine <=> Agmatine + CO2 (R00566, EC 4.1.1.19). Catalysed by arginine decarboxylase: bhn_I1113.
2. Agmatine <=> Putrescine. Reaction R01157. No gene is listed for this step.
3. New starting compound: S-Adenosyl-L-methionine <=> S-Adenosylmethioninamine. Reaction R00178. No gene is listed for this step.
4. S-Adenosylmethioninamine + Putrescine <=> Spermidine. S-Adenosylmethioninamine + Putrescine <=> 5'-Methylthioadenosine + Spermidine (R01920, EC 2.5.1.16). Catalysed by spermidine synthase: bhn_I1114.

## Reaction sequence 52
1. Starch <=> D-Glucose 1-phosphate. Starch + Orthophosphate <=> Amylose + D-Glucose 1-phosphate (R02111, EC 2.4.1.1). Catalysed by glycogen phosphorylase: bhn_I0657, bhn_I2673; 4-alpha-glucanotransferase: bhn_I2177.
2. D-Glucose 1-phosphate <=> D-Glucose 6-phosphate (R08639, EC 5.4.2.2). Catalysed by phosphoglucomutase: bhn_I0539, bhn_I0880.

## Reaction sequence 53 (genes listed for only part of it)
1. GMP <=> Guanosine. GMP + H2O <=> Guanosine + Orthophosphate (R01227, EC 3.1.3.5). Catalysed by 5'/3'-nucleotidase: bhn_I0015.
2. Guanosine <=> Guanine. Guanosine + Orthophosphate <=> Guanine + alpha-D-Ribose 1-phosphate (R02147, EC 2.4.2.1). Catalysed by purine-nucleoside phosphorylase: bhn_I1293; purine-nucleoside phosphorylase: bhn_I2754; purine-nucleoside/S-methyl-5'-thioadenosine phosphorylase / adenosine deaminase: bhn_I1276.
3. Guanine <=> Xanthine. Reaction R01676. No gene is listed for this step.
4. Xanthine <=> Urate. Reaction R02103 or R02107. No gene is listed for this step.

## Further reactions
- Hexanoyl-CoA <=> trans-Hex-2-enoyl-CoA. Hexanoyl-CoA + FAD <=> trans-Hex-2-enoyl-CoA + FADH2 (R04751, EC 1.3.8.1). Catalysed by butyryl-CoA dehydrogenase: bhn_I2223.
- 3-Oxohexanoyl-CoA <=> Butanoyl-CoA + Acetyl-CoA. Acetyl-CoA + Butanoyl-CoA <=> CoA + 3-Oxohexanoyl-CoA (R01177, EC 2.3.1.9). Catalysed by acetyl-CoA C-acetyltransferase: bhn_I2215, bhn_I2226.
- Butanoyl-CoA <=> Crotonoyl-CoA. Butanoyl-CoA + FAD <=> FADH2 + Crotonoyl-CoA (R01175, EC 1.3.8.1). Catalysed by butyryl-CoA dehydrogenase: bhn_I2223.
- Crotonoyl-CoA <=> (S)-3-Hydroxybutanoyl-CoA. (S)-3-Hydroxybutanoyl-CoA <=> Crotonoyl-CoA + H2O (R03026, EC 4.2.1.150). Catalysed by short-chain-enoyl-CoA hydratase: bhn_I2225.
- Acetoacetyl-CoA <=> Acetyl-CoA. 2 Acetyl-CoA <=> CoA + Acetoacetyl-CoA (R00238, EC 2.3.1.9). Catalysed by acetyl-CoA C-acetyltransferase: bhn_I2215, bhn_I2226.
- Fumarate <=> (S)-Malate. (S)-Malate <=> Fumarate + H2O (R01082, EC 4.2.1.2). Catalysed by fumarate hydratase subunit alpha: bhn_I0071; fumarate hydratase subunit beta: bhn_I0072.
- Acetyl-CoA <=> Pyruvate. 2 Reduced ferredoxin + Acetyl-CoA + CO2 + 2 H+ <=> 2 Oxidized ferredoxin + Pyruvate + CoA (R01196, EC 1.2.7.1). Catalysed by pyruvate-ferredoxin/flavodoxin oxidoreductase: bhn_I2528.
- Acetyl-CoA <=> Pyruvate. Pyruvate + CoA + Oxidized flavodoxin <=> Acetyl-CoA + CO2 + Reduced flavodoxin (R10866, EC 1.2.8.1). Catalysed by pyruvate-ferredoxin/flavodoxin oxidoreductase: bhn_I2528.
- Pyruvate <=> Phosphoenolpyruvate. ATP + Pyruvate + Orthophosphate <=> AMP + Phosphoenolpyruvate + Diphosphate (R00206, EC 2.7.9.1). Catalysed by pyruvate, orthophosphate dikinase: bhn_I1589.
- (R)-3-Hydroxybutanoyl-CoA <=> Crotonoyl-CoA. (R)-3-Hydroxybutanoyl-CoA <=> Crotonoyl-CoA + H2O (R03027, EC 4.2.1.55). Catalysed by 3-hydroxybutyryl-CoA dehydratase: bhn_I0459.
- 2-Oxoglutarate <=> L-Glutamate. L-Glutamate + NADP+ + H2O <=> 2-Oxoglutarate + Ammonia + NADPH + H+ (R00248, EC 1.4.1.13, 1.4.1.4). Catalysed by glutamate dehydrogenase (NADP+): bhn_I1917; glutamate synthase (NADPH) large chain: bhn_I0140; glutamate synthase (NADPH) small chain: bhn_I0141, bhn_I1490.
- Dihydropteroate <=> Dihydrofolate. ATP + Dihydropteroate + L-Glutamate <=> ADP + Orthophosphate + Dihydrofolate (R02237, EC 6.3.2.12, 6.3.2.17). Catalysed by dihydrofolate synthase / folylpolyglutamate synthase: bhn_I0687.
- Dihydrofolate <=> Tetrahydrofolate. Tetrahydrofolate + NAD+ <=> Dihydrofolate + NADH + H+ (R00936, EC 1.5.1.3). Catalysed by dihydrofolate reductase: bhn_I2130.
- Dihydrofolate <=> Tetrahydrofolate. Tetrahydrofolate + NADP+ <=> Dihydrofolate + NADPH + H+ (R00939, EC 1.5.1.3). Catalysed by dihydrofolate reductase: bhn_I2130.
- 5'-Methylthioadenosine <=> 5-Methylthio-D-ribose. 5'-Methylthioadenosine + H2O <=> Adenine + 5-Methylthio-D-ribose (R01401, EC 3.2.2.9). Catalysed by adenosylhomocysteine nucleosidase: bhn_I0029.
- 5'-Methylthioadenosine <=> S-Methyl-5-thio-D-ribose 1-phosphate. 5'-Methylthioadenosine + Orthophosphate <=> Adenine + S-Methyl-5-thio-D-ribose 1-phosphate (R01402, EC 2.4.2.28). Catalysed by purine-nucleoside/S-methyl-5'-thioadenosine phosphorylase / adenosine deaminase: bhn_I1276.
- S-Methyl-5-thio-D-ribose 1-phosphate <=> S-Methyl-5-thio-D-ribulose 1-phosphate (R04420, EC 5.3.1.23). Catalysed by methylthioribose-1-phosphate isomerase: bhn_I2219.
- Cobalt-precorrin 5B <=> Cobalt-precorrin 6. Cobalt-precorrin 5B + S-Adenosyl-L-methionine <=> Cobalt-precorrin 6 + S-Adenosyl-L-homocysteine (R07773, EC 2.1.1.195). Catalysed by cobalt-precorrin-5B (C1)-methyltransferase: bhn_I1176.
- 2,3-Dimethyl-5-phytylquinol <=> gamma-Tocopherol (R07502, EC 5.5.1.24). Catalysed by tocopherol cyclase: bhn_I1975.
- 2-Methyl-6-phytylquinol <=> delta-Tocopherol (R07503, EC 5.5.1.24). Catalysed by tocopherol cyclase: bhn_I1975.
- 6-Geranylgeranyl-2,3-dimethylbenzene-1,4-diol <=> gamma-Tocotrienol. gamma-Tocotrienol <=> 6-Geranylgeranyl-2,3-dimethylbenzene-1,4-diol (R10624, EC 5.5.1.24). Catalysed by tocopherol cyclase: bhn_I1975.
- 6-Geranylgeranyl-2-methylbenzene-1,4-diol <=> delta-Tocotrienol. delta-Tocotrienol <=> 6-Geranylgeranyl-2-methylbenzene-1,4-diol (R10623, EC 5.5.1.24). Catalysed by tocopherol cyclase: bhn_I1975.
- L-Glutamate <=> L-Glutamyl-tRNA(Glu). tRNA(Glu) + L-Glutamate + ATP <=> L-Glutamyl-tRNA(Glu) + Diphosphate + AMP (R05578, EC 6.1.1.17). Catalysed by glutamyl-tRNA synthetase: bhn_I1312.
- 2-Phosphoglycolate <=> Glycolate. 2-Phosphoglycolate + H2O <=> Glycolate + Orthophosphate (R01334, EC 3.1.3.18). Catalysed by phosphoglycolate phosphatase: bhn_I0799, bhn_I1791.
- Uridine <=> alpha-D-Ribose 1-phosphate. Uridine + Orthophosphate <=> Uracil + alpha-D-Ribose 1-phosphate (R01876, EC 2.4.2.3). Catalysed by uridine phosphorylase: bhn_I1262.
- Riboflavin <=> FMN. ATP + Riboflavin <=> ADP + FMN (R00549, EC 2.7.1.26). Catalysed by riboflavin kinase / FMN adenylyltransferase: bhn_I0878.
- FMN <=> FAD. ATP + FMN <=> Diphosphate + FAD (R00161, EC 2.7.7.2). Catalysed by riboflavin kinase / FMN adenylyltransferase: bhn_I0878.
- Adenylyl-[sulfur-carrier protein] <=> Thiocarboxy-[sulfur-carrier protein]. [Enzyme]-S-sulfanylcysteine + Adenylyl-[sulfur-carrier protein] + Reduced acceptor <=> AMP + Thiocarboxy-[sulfur-carrier protein] + [Enzyme]-cysteine + Acceptor (R07461, EC 2.8.1.4). Catalysed by tRNA uracil 4-sulfurtransferase: bhn_I2483.
- D-Xylulose <=> D-Xylulose 5-phosphate. ATP + D-Xylulose <=> ADP + D-Xylulose 5-phosphate (R01639, EC 2.7.1.17). Catalysed by xylulokinase: bhn_I0207.
- N-Succinyl-2-L-amino-6-oxoheptanedioate <=> N-Succinyl-LL-2,6-diaminoheptanedioate. N-Succinyl-LL-2,6-diaminoheptanedioate + 2-Oxoglutarate <=> N-Succinyl-2-L-amino-6-oxoheptanedioate + L-Glutamate (R04475, EC 2.6.1.17). Catalysed by acetylornithine/N-succinyldiaminopimelate aminotransferase: bhn_I1653.
- (GlcNAc)4 (Man)3 (Asn)1 <=> (GlcNAc)5 (Man)3 (Asn)1. UDP-N-acetyl-D-glucosamine + G00015 <=> UDP + G00019 (R05986, EC 2.4.1.144). Catalysed by beta-1,4-mannosyl-glycoprotein beta-1,4-N-acetylglucosaminyltransferase: bhn_I2388.
- Phenylacetic acid <=> Phenylacetyl-CoA. ATP + Phenylacetic acid + CoA <=> AMP + Diphosphate + Phenylacetyl-CoA (R02539, EC 6.2.1.30). Catalysed by phenylacetate-CoA ligase: bhn_I1305.
- (3S)-3-Hydroxyadipyl-CoA <=> 3-Oxoadipyl-CoA. (3S)-3-Hydroxyadipyl-CoA + NAD+ <=> 3-Oxoadipyl-CoA + NADH + H+ (R06941, EC 1.1.1.157). Catalysed by 3-hydroxybutyryl-CoA dehydrogenase: bhn_I2224.
- Nicotinate D-ribonucleotide <=> Deamino-NAD+. ATP + Nicotinate D-ribonucleotide <=> Diphosphate + Deamino-NAD+ (R03005, EC 2.7.7.18). Catalysed by nicotinate-nucleotide adenylyltransferase: bhn_I1345.
- Deamino-NAD+ <=> NAD+. ATP + Deamino-NAD+ + Ammonia <=> AMP + Diphosphate + NAD+ (R00189, EC 6.3.1.5). Catalysed by NAD+ synthase: bhn_I2366.
- Oxaloacetate + Propanoyl-CoA <=> 2-Methylcitrate. 2-Methylcitrate + CoA <=> Propanoyl-CoA + Oxaloacetate + H2O (R00931, EC 2.3.3.5). Catalysed by 2-methylcitrate synthase: bhn_I1635.
- L-Leucine <=> 4-Methyl-2-oxopentanoate. L-Leucine + 2-Oxoglutarate <=> 4-Methyl-2-oxopentanoate + L-Glutamate (R01090, EC 2.6.1.42). Catalysed by branched-chain amino acid aminotransferase: bhn_I1551.
- Oxaloacetate <=> Phosphoenolpyruvate. ATP + Oxaloacetate <=> ADP + Phosphoenolpyruvate + CO2 (R00341, EC 4.1.1.49). Catalysed by phosphoenolpyruvate carboxykinase (ATP): bhn_I0083.
- D-Mannose 1-phosphate <=> GDP-mannose. GTP + D-Mannose 1-phosphate <=> Diphosphate + GDP-mannose (R00885, EC 2.7.7.13). Catalysed by mannose-1-phosphate guanylyltransferase: bhn_I0503.
- Oxaloacetate <=> L-Aspartate. L-Aspartate + 2-Oxoglutarate <=> Oxaloacetate + L-Glutamate (R00355, EC 2.6.1.1). Catalysed by aspartate aminotransferase: bhn_I2492.
- Anthraniloyl-CoA <=> 2-Methylquinolin-4-ol. Anthraniloyl-CoA + 2 Malonyl-CoA <=> 2-Methylquinolin-4-ol + 3 CO2 + 3 CoA (R12049, EC 2.3.1.-). Catalysed by acyl carrier protein: bhn_I0458, bhn_I1248, bhn_III037.
- Indoleglycerol phosphate <=> Indole. Indoleglycerol phosphate <=> Indole + D-Glyceraldehyde 3-phosphate (R02340, EC 4.2.1.20). Catalysed by tryptophan synthase alpha chain: bhn_I1902; tryptophan synthase beta chain: bhn_I1903; tryptophan synthase beta chain: bhn_I1615.
- 2-Dehydropantoate <=> (R)-Pantoate. (R)-Pantoate + NADP+ <=> 2-Dehydropantoate + NADPH + H+ (R02472, EC 1.1.1.169). Catalysed by 2-dehydropantoate 2-reductase: bhn_I0245.
- L-2-Amino-6-oxoheptanedioate <=> meso-2,6-Diaminoheptanedioate. meso-2,6-Diaminoheptanedioate + NADP+ + H2O <=> L-2-Amino-6-oxoheptanedioate + Ammonia + NADPH + H+ (R02755, EC 1.4.1.16). Catalysed by diaminopimelate dehydrogenase: bhn_I0383.
- Acetate <=> Acetyl-CoA. ATP + Acetate + CoA <=> AMP + Diphosphate + Acetyl-CoA (R00235, EC 6.2.1.1). Catalysed by acetyl-CoA synthetase: bhn_III047.
- 5,10-Methylenetetrahydrofolate <=> 5-Methyltetrahydrofolate. 5-Methyltetrahydrofolate + NAD+ <=> 5,10-Methylenetetrahydrofolate + NADH + H+ (R07168, EC 1.5.1.54). Catalysed by methylenetetrahydrofolate reductase (NADH): bhn_I2084.
- 2-Oxo-3-hydroxy-4-phosphobutanoate <=> O-Phospho-4-hydroxy-L-threonine. O-Phospho-4-hydroxy-L-threonine + 2-Oxoglutarate <=> 2-Oxo-3-hydroxy-4-phosphobutanoate + L-Glutamate (R05085, EC 2.6.1.52). Catalysed by phosphoserine aminotransferase: bhn_I1461.
- Thiamin monophosphate <=> Thiamine. Thiamin monophosphate + H2O <=> Thiamine + Orthophosphate (R02135, EC 3.1.3.100). Catalysed by ribosome biogenesis GTPase / thiamine phosphate phosphatase: bhn_I0945, bhn_I1793.
- Thiamine <=> Thiamin diphosphate. ATP + Thiamine <=> AMP + Thiamin diphosphate (R00619, EC 2.7.6.2). Catalysed by thiamine pyrophosphokinase: bhn_I1506.
- 2-trans,6-trans-Farnesal <=> Farnesoic acid. 2-trans,6-trans-Farnesal + NAD+ + H2O <=> Farnesoic acid + NADH + H+ (R08146, EC 1.2.1.3). Catalysed by aldehyde dehydrogenase (NAD+): bhn_I0665.
- Starch <=> Maltodextrin. Starch + n H2O <=> (n+1) Maltodextrin (R11261, EC 3.2.1.68). Catalysed by isoamylase: bhn_I1153, bhn_I1315.
- L-Threonine <=> 2-Oxobutanoate. L-Threonine <=> 2-Oxobutanoate + Ammonia (R00996, EC 4.3.1.19). Catalysed by threonine dehydratase: bhn_I1252.
- dUTP <=> dUMP. dUTP + H2O <=> dUMP + Diphosphate (R02100, EC 3.6.1.23). Catalysed by dUTP diphosphatase: bhn_I1311.
- dUMP <=> dTMP. dUMP + 5,10-Methylenetetrahydrofolate <=> Dihydrofolate + dTMP (R02101, EC 2.1.1.45). Catalysed by thymidylate synthase: bhn_I2131.
- Ammonia <=> L-Glutamine. ATP + L-Glutamate + Ammonia <=> ADP + Orthophosphate + L-Glutamine (R00253, EC 6.3.1.2). Catalysed by glutamine synthetase: bhn_I0139, bhn_I0388, bhn_I2473.
- 2,4-Bis(acetamido)-2,4,6-trideoxy-beta-L-altropyranose <=> Pseudaminic acid. 2,4-Bis(acetamido)-2,4,6-trideoxy-beta-L-altropyranose + Phosphoenolpyruvate + H2O <=> Pseudaminic acid + Orthophosphate (R09841, EC 2.5.1.97). Catalysed by pseudaminic acid synthase: bhn_I2423.
- Propanoyl-CoA <=> Propenoyl-CoA. Electron-transferring flavoprotein + Propanoyl-CoA <=> Reduced electron-transferring flavoprotein + Propenoyl-CoA (R04432, EC 1.3.8.1). Catalysed by butyryl-CoA dehydrogenase: bhn_I2223.
- L-Ribulose 5-phosphate <=> D-Xylulose 5-phosphate (R05850, EC 5.1.3.4). Catalysed by L-ribulose-5-phosphate 4-epimerase: bhn_I2637.
- L-Serine <=> Pyruvate. L-Serine <=> Pyruvate + Ammonia (R00220, EC 4.3.1.17, 4.3.1.19). Catalysed by L-serine dehydratase: bhn_I0570, bhn_I0571; threonine dehydratase: bhn_I1252.
- 3-Aminopropanal <=> beta-Alanine. 3-Aminopropanal + NAD+ + H2O <=> beta-Alanine + NADH + H+ (R00904, EC 1.2.1.3). Catalysed by aldehyde dehydrogenase (NAD+): bhn_I0665.
- N-Acetyl-alpha-D-galactosamine 1-phosphate <=> UDP-N-acetyl-D-galactosamine. UTP + N-Acetyl-alpha-D-galactosamine 1-phosphate <=> Diphosphate + UDP-N-acetyl-D-galactosamine (R10183, EC 2.7.7.83). Catalysed by UDP-N-acetylglucosamine/UDP-N-acetylgalactosamine diphosphorylase: bhn_I0192.
- N4-Acetylaminobutanal <=> 4-Acetamidobutanoate. N4-Acetylaminobutanal + NAD+ + H2O <=> 4-Acetamidobutanoate + NADH + H+ (R05050, EC 1.2.1.3). Catalysed by aldehyde dehydrogenase (NAD+): bhn_I0665.
- 1-Acyl-sn-glycerol 3-phosphate <=> Phosphatidate. Phosphatidate + CoA <=> 1-Acyl-sn-glycerol 3-phosphate + Acyl-CoA (R02241, EC 2.3.1.51). Catalysed by 1-acyl-sn-glycerol-3-phosphate acyltransferase: bhn_I0396, bhn_I2613.
- 2,5-Dioxopentanoate <=> 2-Oxoglutarate. 2,5-Dioxopentanoate + NADP+ + H2O <=> 2-Oxoglutarate + NADPH + H+ (R00264, EC 1.2.1.3). Catalysed by aldehyde dehydrogenase (NAD+): bhn_I0665.
- (S)-1-Pyrroline-5-carboxylate <=> L-Proline. L-Proline + NAD+ <=> (S)-1-Pyrroline-5-carboxylate + NADH + H+ (R01248, EC 1.5.1.2). Catalysed by pyrroline-5-carboxylate reductase: bhn_I0212.
- dTDP-4-oxo-6-deoxy-D-glucose <=> dTDP-4-amino-4,6-dideoxy-D-galactose. dTDP-4-amino-4,6-dideoxy-D-galactose + 2-Oxoglutarate <=> dTDP-4-oxo-6-deoxy-D-glucose + L-Glutamate (R04438, EC 2.6.1.59). Catalysed by dTDP-4-amino-4,6-dideoxygalactose transaminase: bhn_I2415.
- alpha-D-Glucose 6-phosphate <=> D-Glucose 1-phosphate. D-Glucose 1-phosphate <=> alpha-D-Glucose 6-phosphate (R00959, EC 5.4.2.2). Catalysed by phosphoglucomutase: bhn_I0539, bhn_I0880.
- Phosphatidate <=> CDP-diacylglycerol. CTP + Phosphatidate <=> Diphosphate + CDP-diacylglycerol (R01799, EC 2.7.7.41). Catalysed by phosphatidate cytidylyltransferase: bhn_I0848.
- L-Arogenate <=> L-Phenylalanine. L-Arogenate <=> L-Phenylalanine + H2O + CO2 (R00691, EC 4.2.1.51). Catalysed by chorismate mutase / prephenate dehydratase: bhn_I1624.
- UDP-glucuronate <=> UDP-D-xylose. UDP-glucuronate <=> UDP-D-xylose + CO2 (R01384, EC 4.1.1.35). Catalysed by UDP-glucuronate decarboxylase: bhn_I0809.
- GDP-4-dehydro-6-deoxy-D-mannose <=> GDP-L-fucose. GDP-L-fucose + NADP+ <=> GDP-4-dehydro-6-deoxy-D-mannose + NADPH + H+ (R05692, EC 1.1.1.271). Catalysed by GDP-L-fucose synthase: bhn_I2440.
- UDP-alpha-D-galactose <=> UDP-alpha-D-galactofuranose (R00505, EC 5.4.99.9). Catalysed by UDP-galactopyranose mutase: bhn_I0593.
- D-Ribose 5-phosphate <=> 5-Phospho-alpha-D-ribose 1-diphosphate. ATP + D-Ribose 5-phosphate <=> AMP + 5-Phospho-alpha-D-ribose 1-diphosphate (R01049, EC 2.7.6.1). Catalysed by ribose-phosphate pyrophosphokinase: bhn_I1279, bhn_I2514.
- Malonyl-[acyl-carrier protein] + Hexadecanoyl-[acp] <=> 3-Oxostearoyl-[acp]. Hexadecanoyl-[acp] + Malonyl-[acyl-carrier protein] <=> 3-Oxostearoyl-[acp] + Acyl-carrier protein + CO2 (R07762, EC 2.3.1.179). Catalysed by 3-oxoacyl-[acyl-carrier-protein] synthase II: bhn_III041.
- 3-Oxostearoyl-[acp] <=> (3R)-3-Hydroxyoctadecanoyl-[acyl-carrier protein]. 3-Oxostearoyl-[acp] + NADPH + H+ <=> (3R)-3-Hydroxyoctadecanoyl-[acyl-carrier protein] + NADP+ (R07763, EC 1.1.1.100). Catalysed by 3-oxoacyl-[acyl-carrier protein] reductase: bhn_I0336, bhn_I0460, bhn_I2240, bhn_III040.
- (3R)-3-Hydroxyoctadecanoyl-[acyl-carrier protein] <=> (2E)-Octadecenoyl-[acp]. (3R)-3-Hydroxyoctadecanoyl-[acyl-carrier protein] <=> (2E)-Octadecenoyl-[acp] + H2O (R07764, EC 2.3.1.-, 4.2.1.-). Catalysed by 3-hydroxyacyl-[acyl-carrier-protein] dehydratase: bhn_III043.
- (2E)-Octadecenoyl-[acp] <=> Octadecanoyl-[acyl-carrier protein]. (2E)-Octadecenoyl-[acp] + NADH + H+ <=> Octadecanoyl-[acyl-carrier protein] + NAD+ (R07765, EC 1.3.1.9). Catalysed by enoyl-[acyl-carrier protein] reductase II: bhn_III038.
- CoA <=> Acyl-carrier protein. CoA + Apo-[acyl-carrier protein] <=> Adenosine 3',5'-bisphosphate + Acyl-carrier protein (R01625, EC 2.7.8.-). Catalysed by 4'-phosphopantetheinyl transferase: bhn_I0974.
- Acetoacetyl-CoA <=> (S)-3-Hydroxybutanoyl-CoA. (S)-3-Hydroxybutanoyl-CoA + NADP+ <=> Acetoacetyl-CoA + NADPH + H+ (R01976, EC 1.1.1.157). Catalysed by 3-hydroxybutyryl-CoA dehydrogenase: bhn_I2224.
- Propanoyl-CoA <=> Propanoyl phosphate. Propanoyl-CoA + Orthophosphate <=> Propanoyl phosphate + CoA (R00921, EC 2.3.1.8). Catalysed by phosphate acetyltransferase: bhn_III023.
- L-Glutamate <=> L-Glutamine. L-Glutamine + H2O <=> L-Glutamate + Ammonia (R00256, EC 6.3.5.5). Catalysed by carbamoyl-phosphate synthase large subunit: bhn_I1935, bhn_I2406; carbamoyl-phosphate synthase small subunit: bhn_I1936.
- L-Glutamate <=> D-Glutamate (R00260, EC 5.1.1.3). Catalysed by glutamate racemase: bhn_I2715.
- 2-Oxoglutarate <=> L-Glutamate. 2 L-Glutamate + NADP+ <=> L-Glutamine + 2-Oxoglutarate + NADPH + H+ (R00114, EC 1.4.1.13). Catalysed by glutamate synthase (NADPH) large chain: bhn_I0140; glutamate synthase (NADPH) small chain: bhn_I0141, bhn_I1490.
- (4R)-4-Hydroxy-2-oxoglutarate <=> L-erythro-4-Hydroxyglutamate. L-erythro-4-Hydroxyglutamate + 2-Oxoglutarate <=> (4R)-4-Hydroxy-2-oxoglutarate + L-Glutamate (R05052, EC 2.6.1.1). Catalysed by aspartate aminotransferase: bhn_I2492.
- Pyridoxine <=> Pyridoxine phosphate. ATP + Pyridoxine <=> ADP + Pyridoxine phosphate (R01909, EC 2.7.1.35). Catalysed by pyridoxine kinase: bhn_I0339.
- Glycine <=> L-Threonine. L-Threonine <=> Glycine + Acetaldehyde (R00751, EC 4.1.2.48). Catalysed by threonine aldolase: bhn_I2680.

This pathway is Metabolic pathways - Butyrivibrio hungatei.
KEGG pathway bhu01100
